A KEGG organism pathway
Organism: Diaphorobacter sp. JS3051 (Prokaryotes > Bacteria > Betaproteobacteria > Diaphorobacter)
Derived from the reference map by orthology, which does not show that the pathway is active here.
Only part of this genome's gene assignments is listed here.

Genes:
  rnc (I3K84_06720): ribonuclease III [K03685; EC 3.1.26.3]
  orn (I3K84_07100): oligoribonuclease [K13288; EC 3.1.-.-]

The pathway described above: Ribosome biogenesis in eukaryotes - Diaphorobacter sp. JS3051
KEGG pathway dis03008
Class: Genetic Information Processing > Translation

Ribosomes are the cellular factories responsible for making proteins. In eukaryotes, ribosome biogenesis involves the production and correct assembly of four rRNAs and about 80 ribosomal proteins. It requires hundreds of factors not present in the mature particle. In the absence of these proteins, ribosome biogenesis is stalled and cell growth is terminated even under optimal growth conditions. The primary pre-rRNA transcript is assembled into the 90S pre-ribosome, which contains both 40S and 60S assembly factors. Within this complex, the pre-rRNA is cleaved. pre-60S ribosomes are subjected to several sequential processing steps in the nucleoplasm involving numerous assembly intermediates before it is exported to the cytoplasm and matured into the 60S ribosomal subunit. The pre-40S ribosome is matured to the small ribosomal subunit in the cytoplasm by cleavage.
